A KEGG organism pathway
Organism: Chlamydia psittaci 6BC (Prokaryotes > Bacteria > Chlamydiota > Chlamydia)
Genes are placed on KEGG's reference pathway by orthology. The organism may not use every step.
Only part of this genome's gene assignments is listed here.

Reaction sequence 1
(1) Phosphoenolpyruvate + D-Erythrose 4-phosphate => 2-Dehydro-3-deoxy-D-arabino-heptonate 7-phosphate. Phosphoenolpyruvate + D-Erythrose 4-phosphate + H2O <=> 2-Dehydro-3-deoxy-D-arabino-heptonate 7-phosphate + Orthophosphate (R01826, EC 2.5.1.54). Catalysed by 3-deoxy-7-phosphoheptulonate synthase: aroF (CPSIT_0286).
(2) 2-Dehydro-3-deoxy-D-arabino-heptonate 7-phosphate => 3-Dehydroquinate. 2-Dehydro-3-deoxy-D-arabino-heptonate 7-phosphate <=> 3-Dehydroquinate + Orthophosphate (R03083, EC 4.2.3.4). Catalysed by 3-dehydroquinate synthase: aroB (CPSIT_0770).
(3) 3-Dehydroquinate => 3-Dehydroshikimate. 3-Dehydroquinate <=> 3-Dehydroshikimate + H2O (R03084, EC 4.2.1.10). Catalysed by 3-dehydroquinate dehydratase / shikimate dehydrogenase: aroE (CPSIT_0771).
(4) 3-Dehydroshikimate => Shikimate. Shikimate + NADP+ <=> 3-Dehydroshikimate + NADPH + H+ (R02413, EC 1.1.1.25). Catalysed by 3-dehydroquinate dehydratase / shikimate dehydrogenase: aroE.
(5) Shikimate => Shikimate 3-phosphate. ATP + Shikimate <=> ADP + Shikimate 3-phosphate (R02412, EC 2.7.1.71). Catalysed by shikimate kinase: CPSIT_0768.
(6) Shikimate 3-phosphate => 5-O-(1-Carboxyvinyl)-3-phosphoshikimate. Phosphoenolpyruvate + Shikimate 3-phosphate <=> Orthophosphate + 5-O-(1-Carboxyvinyl)-3-phosphoshikimate (R03460, EC 2.5.1.19). Catalysed by 3-phosphoshikimate 1-carboxyvinyltransferase: aroA (CPSIT_0767).
(7) 5-O-(1-Carboxyvinyl)-3-phosphoshikimate => Chorismate. 5-O-(1-Carboxyvinyl)-3-phosphoshikimate <=> Chorismate + Orthophosphate (R01714, EC 4.2.3.5). Catalysed by chorismate synthase: aroC (CPSIT_0769).

Reaction sequence 2
(1) Glycerone phosphate <=> D-Glyceraldehyde 3-phosphate. D-Glyceraldehyde 3-phosphate <=> Glycerone phosphate (R01015, EC 5.3.1.1). Catalysed by triosephosphate isomerase (TIM): tpiA (CPSIT_0339).
(2) D-Glyceraldehyde 3-phosphate <=> 3-Phospho-D-glyceroyl phosphate. D-Glyceraldehyde 3-phosphate + Orthophosphate + NAD+ <=> 3-Phospho-D-glyceroyl phosphate + NADH + H+ (R01061, EC 1.2.1.12). Catalysed by glyceraldehyde 3-phosphate dehydrogenase (phosphorylating): gap (CPSIT_0129).
(3) 3-Phospho-D-glyceroyl phosphate <=> 3-Phospho-D-glycerate. ATP + 3-Phospho-D-glycerate <=> ADP + 3-Phospho-D-glyceroyl phosphate (R01512, EC 2.7.2.3). Catalysed by phosphoglycerate kinase: CPSIT_0073.
(4) 3-Phospho-D-glycerate <=> 2-Phospho-D-glycerate. 2-Phospho-D-glycerate <=> 3-Phospho-D-glycerate (R01518, EC 5.4.2.11). Catalysed by 2,3-bisphosphoglycerate-dependent phosphoglycerate mutase: CPSIT_0958.
(5) 2-Phospho-D-glycerate <=> Phosphoenolpyruvate. 2-Phospho-D-glycerate <=> Phosphoenolpyruvate + H2O (R00658, EC 4.2.1.11). Catalysed by enolase 1/2/3: eno (CPSIT_1021).
(6) Phosphoenolpyruvate => Pyruvate. ATP + Pyruvate <=> ADP + Phosphoenolpyruvate (R00200, EC 2.7.1.40). Catalysed by pyruvate kinase: pyk (CPSIT_0718).

Reaction sequence 3
(1) D-Fructose 6-phosphate + D-Glyceraldehyde 3-phosphate <=> D-Erythrose 4-phosphate + D-Xylulose 5-phosphate (R01067, EC 2.2.1.1). Catalysed by transketolase: tkt (CPSIT_0922).
(2) D-Erythrose 4-phosphate + D-Fructose 6-phosphate <=> Sedoheptulose 7-phosphate + D-Glyceraldehyde 3-phosphate. Sedoheptulose 7-phosphate + D-Glyceraldehyde 3-phosphate <=> D-Erythrose 4-phosphate + D-Fructose 6-phosphate (R08575, EC 2.2.1.2). Catalysed by transaldolase: tal (CPSIT_0732).
(3) Sedoheptulose 7-phosphate + D-Glyceraldehyde 3-phosphate <=> D-Ribose 5-phosphate + D-Xylulose 5-phosphate (R01641, EC 2.2.1.1). Catalysed by transketolase: tkt.
(4) D-Xylulose 5-phosphate <=> D-Ribulose 5-phosphate. D-Ribulose 5-phosphate <=> D-Xylulose 5-phosphate (R01529, EC 5.1.3.1). Catalysed by ribulose-phosphate 3-epimerase: rpe (CPSIT_0595).
(5) D-Ribulose 5-phosphate <=> D-Ribose 5-phosphate. D-Ribose 5-phosphate <=> D-Ribulose 5-phosphate (R01056, EC 5.3.1.6). Catalysed by ribose 5-phosphate isomerase A: rpiA (CPSIT_0676).

Reaction sequence 4 (genes listed for only part of it)
(1) L-Aspartate => 4-Phospho-L-aspartate. ATP + L-Aspartate <=> ADP + 4-Phospho-L-aspartate (R00480, EC 2.7.2.4). Catalysed by aspartate kinase: CPSIT_0755.
(2) 4-Phospho-L-aspartate => L-Aspartate 4-semialdehyde. L-Aspartate 4-semialdehyde + Orthophosphate + NADP+ <=> 4-Phospho-L-aspartate + NADPH + H+ (R02291, EC 1.2.1.11). Catalysed by aspartate-semialdehyde dehydrogenase: asd (CPSIT_0756).
(3) L-Aspartate 4-semialdehyde => (2S,4S)-4-Hydroxy-2,3,4,5-tetrahydrodipicolinate. L-Aspartate 4-semialdehyde + Pyruvate <=> (2S,4S)-4-Hydroxy-2,3,4,5-tetrahydrodipicolinate + H2O (R10147, EC 4.3.3.7). Catalysed by 4-hydroxy-tetrahydrodipicolinate synthase: dapA (CPSIT_0754).
(4) (2S,4S)-4-Hydroxy-2,3,4,5-tetrahydrodipicolinate => 2,3,4,5-Tetrahydrodipicolinate. 2,3,4,5-Tetrahydrodipicolinate + NAD+ + H2O <=> (2S,4S)-4-Hydroxy-2,3,4,5-tetrahydrodipicolinate + NADH + H+ (R04198, EC 1.17.1.8). Catalysed by 4-hydroxy-tetrahydrodipicolinate reductase: CPSIT_0757. Alternatively: 2,3,4,5-Tetrahydrodipicolinate + NADP+ + H2O <=> (2S,4S)-4-Hydroxy-2,3,4,5-tetrahydrodipicolinate + NADPH + H+ (R04199, EC 1.17.1.8). Catalysed by 4-hydroxy-tetrahydrodipicolinate reductase: CPSIT_0757.
(5) 2,3,4,5-Tetrahydrodipicolinate => LL-2,6-Diaminoheptanedioate. LL-2,6-Diaminoheptanedioate + 2-Oxoglutarate <=> 2,3,4,5-Tetrahydrodipicolinate + L-Glutamate + H2O (R07613, EC 2.6.1.83). Catalysed by LL-diaminopimelate aminotransferase: CPSIT_0275.
(6) LL-2,6-Diaminoheptanedioate <=> meso-2,6-Diaminoheptanedioate (R02735, EC 5.1.1.7). Catalysed by diaminopimelate epimerase: dapF (CPSIT_0252).
(7) meso-2,6-Diaminoheptanedioate => L-Lysine. Reaction R00451.

Further reactions
- D-Fructose 6-phosphate <=> D-Fructose 1,6-bisphosphate. ATP + D-Fructose 6-phosphate <=> ADP + D-Fructose 1,6-bisphosphate (R00756, EC 2.7.1.11). Catalysed by 6-phosphofructokinase 1: CPSIT_0647.
- D-Fructose 1,6-bisphosphate <=> D-Glyceraldehyde 3-phosphate. D-Fructose 1,6-bisphosphate <=> Glycerone phosphate + D-Glyceraldehyde 3-phosphate (R01068, EC 4.1.2.13). Catalysed by fructose-bisphosphate aldolase, class I: CPSIT_0540.
- Phenylpyruvate => L-Phenylalanine. L-Phenylalanine + 2-Oxoglutarate <=> Phenylpyruvate + L-Glutamate (R00694, EC 2.6.1.1). Catalysed by aspartate aminotransferase: CPSIT_0006.
- 3-(4-Hydroxyphenyl)pyruvate => L-Tyrosine. L-Tyrosine + 2-Oxoglutarate <=> 3-(4-Hydroxyphenyl)pyruvate + L-Glutamate (R00734, EC 2.6.1.1). Catalysed by aspartate aminotransferase: CPSIT_0006.
- L-Aspartate <=> Oxaloacetate. L-Aspartate + 2-Oxoglutarate <=> Oxaloacetate + L-Glutamate (R00355, EC 2.6.1.1). Catalysed by aspartate aminotransferase: CPSIT_0006.
- Glycine <=> L-Serine. 5,10-Methylenetetrahydrofolate + Glycine + H2O <=> Tetrahydrofolate + L-Serine (R00945, EC 2.1.2.1). Catalysed by glycine hydroxymethyltransferase: CPSIT_0250.

Name of this pathway: Biosynthesis of amino acids - Chlamydia psittaci 6BC
KEGG pathway chp01230
Class: Pathway map

Modules complete in this genome
- Shikimate pathway, phosphoenolpyruvate + erythrose-4P => chorismate (M00022)
- Glycolysis, core module involving three-carbon compounds (M00002)
- Pentose phosphate pathway, non-oxidative phase, fructose-6P => ribose-5P (M00007)
